KBase model GCF_000284035.1: Phenylalanine, tyrosine and tryptophan biosynthesis
Organism: Nocardia cyriacigeorgica GUH-2
19 reactions and 19 genes.
The model file names no subsystems; reactions are grouped by the subsystem or pathway that their identifiers have in BiGG, VMH, KEGG or MetaCyc, so a group may be only a fragment of its pathway.

1. L-arogenate:NADP+ oxidoreductase (rxn00526_c0), EC 1.3.1.78, 1.3.1.79
   NADP + Pretyrosine → NADPH + CO2 + L-Tyrosine  (cytosol)
   Genes: NOCYR_RS01090

2. Shikimate:NADP+ 3-oxidoreductase (rxn01740_c0), EC 1.1.1.25, 1.1.1.282
   NADP + Shikimate ⇌ NADPH + H+ + 3-Dehydroshikimate  (cytosol)
   Genes: NOCYR_RS17625

3. L-arogenate:2-oxoglutarate aminotransferase (rxn01270_c0), EC 2.6.1.57, 2.6.1.78
   Oxaloacetate + Pretyrosine ⇌ L-Aspartate + Prephenate  (cytosol)
   Genes: NOCYR_RS26905 and NOCYR_RS00950

4. prephenate hydro-lyase (decarboxylating; phenylpyruvate-forming) (rxn01000_c0), EC 4.2.1.51, 4.2.1.91
   H+ + Prephenate → H2O + CO2 + Phenylpyruvate  (cytosol)
   Genes: NOCYR_RS00510

5. Phosphoenolpyruvate:D-erythrose-4-phosphate C-(1-carboxyvinyl)transferase (phosphate hydrolysing, 2-carboxy-2-oxoethyl-forming) (rxn01332_c0), EC 2.5.1.54, 4.1.2.15
   H2O + Phosphoenolpyruvate + D-Erythrose4-phosphate → Phosphate + DAHP  (cytosol)
   Genes: NOCYR_RS03205 and NOCYR_RS09260

6. 2-Dehydro-3-deoxy-D-arabino-heptonate 7-phosphate phosphate-lyase (cyclyzing) (rxn02212_c0), EC 4.2.3.4
   DAHP → Phosphate + 5-Dehydroquinate  (cytosol)
   Genes: NOCYR_RS17610

7. 3-Dehydroquinate hydro-lyase (rxn02213_c0), EC 4.2.1.10
   5-Dehydroquinate → H2O + 3-Dehydroshikimate  (cytosol)
   Genes: NOCYR_RS26810

8. L-arogenate:NAD+ oxidoreductase (rxn00525_c0), EC 1.3.1.43, 1.3.1.79
   NAD + Pretyrosine → NADH + CO2 + L-Tyrosine  (cytosol)
   Genes: NOCYR_RS01090

9. ATP:shikimate 3-phosphotransferase (rxn01739_c0), EC 2.7.1.71
   ATP + Shikimate → ADP + H+ + 3-phosphoshikimate  (cytosol)

10. Phosphoenolpyruvate:3-phosphoshikimate 5-O-(1-carboxyvinyl)-transferase (rxn02476_c0), EC 2.5.1.19
   Phosphoenolpyruvate + 3-phosphoshikimate ⇌ Phosphate + 5-O--1-Carboxyvinyl-3-phosphoshikimate  (cytosol)
   Genes: NOCYR_RS21580

11. 5-O-(1-Carboxyvinyl)-3-phosphoshikimate phosphate-lyase (chorismate-forming) (rxn01255_c0), EC 4.2.3.5
   5-O--1-Carboxyvinyl-3-phosphoshikimate → Phosphate + Chorismate  (cytosol)
   Genes: NOCYR_RS17600

12. Chorismate pyruvate-lyase (amino-accepting) (rxn00727_c0), EC 4.1.3.27
   L-Glutamine + Chorismate → Pyruvate + L-Glutamate + H+ + Anthranilate  (cytosol)
   Genes: NOCYR_RS10105 and NOCYR_RS00105 and NOCYR_RS03185

13. N-(5-Phospho-D-ribosyl)anthranilate:pyrophosphate phosphoribosyl-transferase (rxn00791_c0), EC 2.4.2.18
   Anthranilate + PRPP → PPi + H+ + N-5-phosphoribosyl-anthranilate  (cytosol)
   Genes: NOCYR_RS09230

14. N-(5-Phospho-beta-D-ribosyl)anthranilate ketol-isomerase (rxn02508_c0), EC 5.3.1.24
   N-5-phosphoribosyl-anthranilate → 1-(2-carboxyphenylamino)-1-deoxyribulose 5-phosphate  (cytosol)

15. 1-(2-Carboxyphenylamino)-1-deoxy-D-ribulose-5-phosphate carboxy-lyase(cyclizing) (rxn02507_c0), EC 4.1.1.48
   H+ + 1-(2-carboxyphenylamino)-1-deoxyribulose 5-phosphate → H2O + CO2 + Indoleglycerol phosphate  (cytosol)
   Genes: NOCYR_RS10115

16. (1S,2R)-1-C-(indol-3-yl)glycerol 3-phosphate D-glyceraldehyde-3-phosphate-lyase (rxn01682_c0), EC 4.1.2.8, 4.2.1.20
   Indoleglycerol phosphate ⇌ Glyceraldehyde3-phosphate + indol  (cytosol)
   Genes: NOCYR_RS10120 and NOCYR_RS17620 and NOCYR_RS10125

17. L-serine hydro-lyase (adding indole; L-tryptophan-forming) (rxn00474_c0), EC 4.2.1.122, 4.2.1.20
   L-Serine + indol → H2O + L-Tryptophan  (cytosol)
   Genes: NOCYR_RS10120 and NOCYR_RS17620 and NOCYR_RS10125

18. chorismate pyruvate-lyase (amino-accepting; anthranilate-forming) (rxn00726_c0), EC 4.1.3.27
   NH3 + Chorismate → H2O + Pyruvate + H+ + Anthranilate  (cytosol)
   Genes: NOCYR_RS10105 and NOCYR_RS00105 and NOCYR_RS03185

19. Chorismate pyruvatemutase (rxn01256_c0), EC 5.4.99.5
   Chorismate → Prephenate  (cytosol)